Lactobacillus casei CRF28 (Tjmoutinho/Lactobacillus): Chloroalkane and chloroalkene degradation
Organism: Lacticaseibacillus casei CRF28
3 reactions and 3 genes.
The model file names no subsystems; reactions are grouped by the subsystem or pathway that their identifiers have in BiGG, VMH, KEGG or MetaCyc, so a group may be only a fragment of its pathway.

- NAD + trans-3-Chloro-2-propene-1-ol <-> NADH + H+ + 3-Chloroallyl aldehyde in the cytosol. trans-3-Chloro-2-propene-1-ol:NAD+ oxidoreductase (EC 1.1.1.1), encoded by 1051654_._3_._peg_._1814 or 1051654_._3_._peg_._665.
- NAD + cis-3-Chloro-2-propene-1-ol <-> NADH + H+ + cis-3-Chloroallyl aldehyde in the cytosol. cis-3-Chloro-2-propene-1-ol:NAD+ oxidoreductase (EC 1.1.1.1), encoded by 1051654_._3_._peg_._1814 or 1051654_._3_._peg_._665.
- H2O + Dichloromethane <-> Formaldehyde + 2 H+ + 2 Cl- in the cytosol. dichloromethane chloride-lyase (adding H2O; chloride-hydrolysing; formaldehyde-forming) (EC 4.5.1.3), encoded by 1051654_._3_._peg_._769.

Genes: 1051654_._3_._peg_._1814, 1051654_._3_._peg_._665, 1051654_._3_._peg_._769